A KEGG organism pathway
Organism: Nitratidesulfovibrio vulgaris Hildenborough (Prokaryotes > Bacteria > Thermodesulfobacteriota > Nitratidesulfovibrio)
Projected from a reference pathway through KEGG orthologs, so not all of it need apply to this organism.

[Reaction sequence 1 (genes listed for only part of it)]
1) CO2 + D-Ribulose 1,5-bisphosphate => 3-Phospho-D-glycerate. Reaction R00024. No gene is listed for this step.
2) 3-Phospho-D-glycerate => 3-Phospho-D-glyceroyl phosphate. ATP + 3-Phospho-D-glycerate <=> ADP + 3-Phospho-D-glyceroyl phosphate (R01512, EC 2.7.2.3). Catalysed by phosphoglycerate kinase: pgk (DVU_2529).
3) 3-Phospho-D-glyceroyl phosphate => D-Glyceraldehyde 3-phosphate. D-Glyceraldehyde 3-phosphate + Orthophosphate + NAD+ <=> 3-Phospho-D-glyceroyl phosphate + NADH + H+ (R01061, EC 1.2.1.12). Catalysed by glyceraldehyde 3-phosphate dehydrogenase (phosphorylating): gap-1 (DVU_0565), gap-2 (DVU_2144).
4) D-Glyceraldehyde 3-phosphate <=> Glycerone phosphate (R01015, EC 5.3.1.1). Catalysed by triosephosphate isomerase (TIM): tpiA (DVU_1677).
5) D-Glyceraldehyde 3-phosphate + Glycerone phosphate => D-Fructose 1,6-bisphosphate. D-Fructose 1,6-bisphosphate <=> Glycerone phosphate + D-Glyceraldehyde 3-phosphate (R01068, EC 4.1.2.13). Catalysed by fructose-bisphosphate aldolase, class II: fba (DVU_2143).
6) D-Fructose 1,6-bisphosphate => D-Fructose 6-phosphate. D-Fructose 1,6-bisphosphate + H2O <=> D-Fructose 6-phosphate + Orthophosphate (R00762, EC 3.1.3.11). Catalysed by fructose-1,6-bisphosphatase II: glpX (DVU_1539); fructose-1,6-bisphosphatase I: fbp (DVU_1841).
7) D-Fructose 6-phosphate + D-Glyceraldehyde 3-phosphate <=> D-Erythrose 4-phosphate + D-Xylulose 5-phosphate (R01067, EC 2.2.1.1). Catalysed by transketolase: tkt (DVU_2530).
8) D-Erythrose 4-phosphate + Glycerone phosphate => Sedoheptulose 1,7-bisphosphate. Sedoheptulose 1,7-bisphosphate <=> Glycerone phosphate + D-Erythrose 4-phosphate (R01829, EC 4.1.2.13). Catalysed by fructose-bisphosphate aldolase, class II: fba.
9) From the product of step 7: D-Erythrose 4-phosphate + D-Fructose 6-phosphate => Sedoheptulose 7-phosphate + D-Glyceraldehyde 3-phosphate. Sedoheptulose 7-phosphate + D-Glyceraldehyde 3-phosphate <=> D-Erythrose 4-phosphate + D-Fructose 6-phosphate (R08575, EC 2.2.1.2). Catalysed by transaldolase: DVU_1658.
10) From the product of step 8: Sedoheptulose 1,7-bisphosphate => Sedoheptulose 7-phosphate. Reaction R01845. No gene is listed for this step.
11) Sedoheptulose 7-phosphate + D-Glyceraldehyde 3-phosphate <=> D-Ribose 5-phosphate + D-Xylulose 5-phosphate (R01641, EC 2.2.1.1). Catalysed by transketolase: tkt.
12) D-Ribose 5-phosphate <=> D-Ribulose 5-phosphate (R01056, EC 5.3.1.6). Catalysed by ribose 5-phosphate isomerase B: DVU_1580.
13) From the product of step 11: D-Xylulose 5-phosphate => D-Ribulose 5-phosphate. D-Ribulose 5-phosphate <=> D-Xylulose 5-phosphate (R01529, EC 5.1.3.1). Catalysed by ribulose-phosphate 3-epimerase: rpe (DVU_2531).
14) D-Ribulose 5-phosphate => D-Ribulose 1,5-bisphosphate. Reaction R01523. No gene is listed for this step.

[Further reactions]
- (S)-Malate <=> Pyruvate + CO2. (S)-Malate + NADP+ <=> Pyruvate + CO2 + NADPH + H+ (R00216, EC 1.1.1.40). Catalysed by malate dehydrogenase (oxaloacetate-decarboxylating)(NADP+): DVU_0414.

The pathway described above: Carbon fixation in photosynthetic organisms - Nitratidesulfovibrio vulgaris Hildenborough
KEGG pathway dvu00710
Class: Metabolism > Energy metabolism
